Cecum.out.p_ctg.gfa.seq.fa.len.linear.fa.bin.684 (ParkinsonLab/ChickenGIT_modeling): FOLATE-SYN-GS1
Organism: an organism or community that the file does not name
6 reactions and 1 gene.

1. 5,6,7,8-Tetrahydrofolate:NAD+ oxidoreductase, EC 1.5.1.3, 1.5.1.4
   NAD + Tetrahydrofolate ⇌ H+ + NADH + Dihydrofolate  (cytosol)
   Genes: sequence_1_218198_218527

2. 5,6,7,8-Tetrahydrofolate:NADP+ oxidoreductase, EC 1.5.1.3, 1.5.1.4
   NADP + Tetrahydrofolate ⇌ H+ + NADPH + Dihydrofolate  (cytosol)
   Genes: sequence_1_218198_218527

3. Dihydrofolate:NAD+ oxidoreductase, EC 1.5.1.3, 1.5.1.4
   NAD + Dihydrofolate ⇌ H+ + NADH + Folate  (cytosol)
   Genes: sequence_1_218198_218527

4. Dihydrofolate:NADP+ oxidoreductase, EC 1.5.1.3, 1.5.1.4
   H+ + NADPH + Folate → NADP + Dihydrofolate  (cytosol)
   Genes: sequence_1_218198_218527

5. 5,6,7,8-tetrahydrofolate:NADP+ oxidoreductase, EC 1.5.1.3, 1.5.1.4
   2 H+ + 2 NADPH + Folate → 2 NADP + Tetrahydrofolate  (cytosol)
   Genes: sequence_1_218198_218527

6. 5,6,7,8-Tetrahydrofolate:NAD+ oxidoreductase, EC 1.5.1.3, 1.5.1.4
   2 H+ + 2 NADH + Folate → 2 NAD + Tetrahydrofolate  (cytosol)
   Genes: sequence_1_218198_218527